Nucleotide sugar metabolism in Salmonella enterica subsp enterica serovar Montevideo str SARB30
Subsystem of AGORA2 Salmonella enterica subsp enterica serovar Montevideo str SARB30, a genome-scale metabolic model of Salmonella enterica subsp enterica serovar Montevideo str SARB30, version 2.01. It holds 6 reactions and 10 genes.

reaction | equation | compartment | EC | gene rule | PMID
GTP:alpha-D-glucose-1-phosphate guanylyltransferase | D-Glucose 1-phosphate + GTP + proton => GDP-glucose + Diphosphate | cytosol | - | WP_000011576.1 or SEEM030_RS35265 | -
CDP-3,6-dideoxy-D-glucose 2-epimerase | CDP-3,6-dideoxy-D-glucose <=> CDP-3,6-dideoxy-D-mannose | cytosol | - | SEEM030_RS45850 | -
ADP:glucose-1-phosphate adenylyltransferase | ADP + D-Glucose 1-phosphate + proton <=> ADP alpha-D-glucoside(2-) + hydrogenphosphate | cytosol | - | WP_001092269.1 | -
Glucose-1-Phosphate Thymidylyltransferase | dTTP + D-Glucose 1-phosphate + proton => dTDP-glucose(2-) + Diphosphate | cytosol | 2.7.7.24 | WP_000676077.1 or SEEM030_RS45865 | -
DTDPglucose 4, 6-Dehydratase | dTDP-glucose(2-) => dTDP-4-dehydro-6-deoxy-alpha-D-glucose(2-) + Water | cytosol | 4.2.1.46 | SEEM030_RS45860 or WP_000822143.1 | -
ATP:D-ribose-5-phosphate 1-phosphotransferase | ATP + alpha-D-Ribose 5-phosphate <=> ADP + proton + D-Ribose 1,5-bisphosphate | cytosol | - | SEEM030_RS41795 or WP_000068097.1 | -